Escherichia_coli_O157:H7_str._Sakai_Metacyc (JunGeng/Microbiota-D3): tRNA-uridine 2-thiolation (bacteria)
Organism: Escherichia coli O157:H7 str. Sakai
8 reactions and 9 genes.

1. 5-aminomethyl-2-thiouridine synthase
   FAD + 2 H+ + H2O + a 5-carboxymethylaminomethyl-2-thiouridine34 in tRNA => FADH2 + glyoxylate + a 5-(aminomethyl)-2-thiouridine34 in tRNA  (system)
   Genes: mnmC
   Evidence: PMID 15247431

2. 5-methylaminomethyl-2-thiouridine-forming methyltransferase, EC 2.1.1.61
   S-Adenosyl-L-methionine + a 5-(aminomethyl)-2-thiouridine34 in tRNA => S-adenosyl-L-homocysteine + H+ + a 5-[(methylamino)methyl]-2-thiouridine34 in tRNA  (system)
   Genes: mnmC

3. cysteine desulfurase;L-cysteine:[protein cysteine] sulfurtransferase
   L-cysteine + -Cys- => L-alanine + C15812  (system)
   Genes: iscS

4. IscS:TusA sulfurtransferase
   C15812 (L-Cysteine-Desulfurase-persulfide) + -Cys- (TusA-L-cysteine) => -Cys- (Cysteine-Desulfurase-L-cysteine) + C15812 (TusA-Persulfides)  (system)
   Genes: tusA

5. TusA:TusD sulfurtransferase
   C15812 (TusA-Persulfides) + -Cys- (TusD-L-cysteine) => -Cys- (TusA-L-cysteine) + C15812 (TusD-Persulfides)  (system)
   Genes: tusB or tusC or tusD

6. TusD:TusE sulfurtransferase
   C15812 + TusE-L-cysteine => -Cys- + TusE-S-sulfanylcysteine  (system)
   Genes: tusE

7. tRNA-specific 2-thiouridylase, EC 2.8.1.13
   ATP + A(H2) + TusE-S-sulfanylcysteine + a tRNA uridine34 => AMP + an oxidized electron carrier + diphosphate + H+ + TusE-L-cysteine + a 2-thiouridine in tRNA  (system)
   Genes: mnmA

8. 5-carboxymethylaminomethyluridine-tRNA synthase
   an oxidized electron carrier + glycine + GTP + (-)CH2H4folate + H2O + a 2-thiouridine in tRNA => DIHYDROFOLATE-GLU-N + A(H2) + GDP + 2 H+ + phosphate + a 5-carboxymethylaminomethyl-2-thiouridine34 in tRNA  (system)
   Genes: mnmG